Leptospira interrogans serovar Copenhageni str. Fiocruz L1-130 SEED model (ModelSEED/ProjectNotebooks): Reactions with no subsystem (part 2 of 3)
Organism: Leptospira interrogans serovar Copenhageni
394 reactions and 259 genes.

- H2O + Ala-His <=> L-Alanine + L-Histidine in the cytosol. aminopeptidase (EC 3.4.11.2), encoded by (peg.1074) or (peg.1461) or (peg.715).
- H2O + N-Acetylmuramoyl-Ala <=> L-Alanine + N-Acetyl-D-muramoate in the cytosol. N-Acetylmuramoyl-Ala amidohydrolase (EC 3.5.1.28), encoded by peg.1680.
- H2O + Ala-Gln <=> L-Alanine + L-Glutamine in the cytosol. aminopeptidase (EC 3.4.11.2), encoded by (peg.1074) or (peg.1461) or (peg.715).
- H2O + L-alanylglycine <=> Glycine + L-Alanine in the cytosol. aminopeptidase (EC 3.4.13.18), encoded by (peg.1074) or (peg.1461) or (peg.715).
- H2O + Gly-Tyr <=> Glycine + L-Tyrosine in the cytosol. Gly-Try aminopeptidase (EC 3.4.11.2), encoded by (peg.1074) or (peg.1461) or (peg.715).
- H2O + Gly-Phe <=> Glycine + L-Phenylalanine in the cytosol. Gly-Phe aminopeptidase (EC 3.4.11.2), encoded by (peg.1074) or (peg.1461) or (peg.715).
- H2O + gly-asp-L <=> Glycine + L-Aspartate in the cytosol. aminopeptidase (EC 3.4.11.2), encoded by (peg.1074) or (peg.1461) or (peg.715).
- H2O + NAD + Aminoacetaldehyde <=> NADH + Glycine + 2 H+ in the cytosol. aldehyde dehydrogenase (aminoacetaldehyde, NAD), encoded by peg.2681.
- H2O + Gly-Leu <=> Glycine + L-Leucine in the cytosol. Gly-Leu aminopeptidase (EC 3.4.11.2), encoded by (peg.1074) or (peg.1461) or (peg.715).
- H2O + Gly-Met <=> Glycine + L-Methionine in the cytosol. aminopeptidase (EC 3.4.11.2), encoded by (peg.1074) or (peg.1461) or (peg.715).
- H2O + Gly-Cys <=> Glycine + L-Cysteine in the cytosol. Gly-Cys aminopeptidase (EC 3.4.11.2), encoded by (peg.1074) or (peg.1461) or (peg.715).
- H2O + Cys-Gly <=> Glycine + L-Cysteine in the cytosol. membrane alanyl aminopeptidase (EC 3.4.11.2), encoded by (peg.1074) or (peg.1461) or (peg.715).
- H2O + Gly-Gln <=> Glycine + L-Glutamine in the cytosol. aminopeptidase (EC 3.4.13.18), encoded by (peg.1074) or (peg.1461) or (peg.715).
- H2O + gly-asn-L <=> Glycine + L-Asparagine in the cytosol. aminopeptidase (EC 3.4.11.2), encoded by (peg.1074) or (peg.1461) or (peg.715).
- H2O + 2 ATP + L-Glutamine + H2CO3 => 2 ADP + Phosphate + L-Glutamate + H+ + Carbamoylphosphate in the cytosol. Carbon-dioxide:L-glutamine amido-ligase (ADP-forming, (EC 6.3.5.5), encoded by peg.2394 and peg.2799.
- L-Aspartate + Carbamoylphosphate => Phosphate + 2 H+ + N-Carbamoyl-L-aspartate in the cytosol. Carbamoyl-phosphate:L-aspartate carbamoyltransferase (EC 2.1.3.2), encoded by peg.2755.
- H2O + S-Dihydroorotate <=> H+ + N-Carbamoyl-L-aspartate in the cytosol. (S)-Dihydroorotate amidohydrolase (EC 3.5.2.3), encoded by peg.558.
- Ornithine + Carbamoylphosphate => Phosphate + 2 H+ + Citrulline in the cytosol. Carbamoyl-phosphate:L-ornithine carbamoyltransferase (EC 2.1.3.3), encoded by GAP FILLING.
- ATP + L-Tyrosine + L-Cysteine + 1-deoxy-D-xylulose5-phosphate => H2O + CO2 + PPi + AMP + L-Alanine + 4-Methyl-5--2-phosphoethyl-thiazole + 4-Hydroxy-benzylalcohol in the cytosol. thiazole phosphate synthesis, encoded by (peg.3593) or (peg.3701) or (peg.618).
- H2O + ala-L-asp-L <=> L-Alanine + L-Aspartate in the cytosol. aminopeptidase (EC 3.4.11.2), encoded by (peg.1074) or (peg.1461) or (peg.715).
- ATP + L-Alanine + UDP-MurNAc => ADP + Phosphate + H+ + UDP-N-acetylmuramoyl-L-alanine in the cytosol. UDP-N-acetylmuramate:L-alanine ligase (ADP-forming) (EC 6.3.2.8), encoded by peg.1812.
- ATP + D-Glutamate + UDP-N-acetylmuramoyl-L-alanine => ADP + Phosphate + H+ + UDP-N-acetylmuramoyl-L-alanyl-D-glutamate in the cytosol. UDP-N-acetylmuramoyl-L-alanine:D-glutamate ligase(ADP-forming) (EC 6.3.2.9), encoded by peg.2705.
- H2O + O2 + L-Aspartate => NH3 + H2O2 + Oxaloacetate in the cytosol. L-Aspartic acid:oxygen oxidoreductase (deaminating) (EC 1.4.3.2), encoded by peg.2186.
- H2O + L-Methionine + trdox <=> L-Methionine S-oxide + trdrd in the cytosol. L-methionine:oxidized-thioredoxin S-oxidoreductase (EC 1.8.4.13), encoded by peg.529.
- H2O2 + trdrd => 2 H2O + trdox in the cytosol. hydrogen peroxide reductase (thioredoxin) (EC 1.11.1.-), encoded by peg.1917.
- ATP + trdrd => H2O + dATP + trdox in the cytosol. Ribonucleotide reductase: ATP (EC 1.17.4.2), encoded by GAP FILLING.
- 0.884 dATP + 0.6692 dGTP + 0.6684 dCTP + 0.8807 TTP <=> 3.1023 PPi + DNA in the cytosol. DNA synthesis, encoded by peg.1 and peg.1510 and peg.1582 and peg.1654 and peg.2 and peg.2014 and peg.2046 and peg.213 and peg.2343 and peg.2381 and peg.2382 and peg.3189 and peg.3375 and peg.5 and peg.6.
- ATP + dADP <=> ADP + dATP in the cytosol. ATP:nucleoside-diphosphate phosphatransferase (EC 2.7.4.6), encoded by peg.3231.
- GDP + trdrd => H2O + dGDP + trdox in the cytosol. Ribonucleotide reductase: GDP (EC 1.17.4.1), encoded by GAP FILLING.
- ATP + dGDP <=> ADP + dGTP in the cytosol. ATP:nucleoside-diphosphate phosphatransferase (EC 2.7.4.6), encoded by peg.3231.
- CTP + trdrd => H2O + dCTP + trdox in the cytosol. Ribonucleotide reductase: CTP (EC 1.17.4.2), encoded by GAP FILLING.
- H2O [cytosol] + ATP [cytosol] + met-L-ala-L [extracellular] => ADP [cytosol] + Phosphate [cytosol] + H+ [cytosol] + met-L-ala-L [cytosol]. Dipeptide transport via ABC system (met-ala) (EC 3.A.1.5.-), encoded by (peg.1775) or (peg.517) or (peg.985).
- H2O [cytosol] + ATP [cytosol] + gly-asp-L [extracellular] => ADP [cytosol] + Phosphate [cytosol] + H+ [cytosol] + gly-asp-L [cytosol]. Dipeptide transport via ABC system (gly-asp) (EC 3.6.3.23), encoded by (peg.1775) or (peg.517) or (peg.985).
- H2O [cytosol] + ATP [cytosol] + Hg2+ [cytosol] => ADP [cytosol] + Phosphate [cytosol] + H+ [cytosol] + Hg2+ [extracellular]. Mercury (Hg+2) ABC transporter, encoded by peg.2895.
- 24 UDP-N-acetylglucosamine + Isoheptadecanoyllipoteichoic acid (n=24), linked, unsubstituted <=> 24 UDP + Isoheptadecanoyllipoteichoic acid (n=24), linked, N-acetyl-D-glucosamine in the cytosol. isoheptadecanoyl-lipoteichoic acid synthesis (n=24), linked, N-acetylglucosamine substituted (EC 2.7.8.-), encoded by peg.818.
- H2O [cytosol] + ATP [cytosol] + Ala-Leu [extracellular] => ADP [cytosol] + Phosphate [cytosol] + H+ [cytosol] + Ala-Leu [cytosol]. Dipeptide transport via ABC system (ala-leu) (EC 3.6.3.23, 3.A.1.5.-), encoded by (peg.1775) or (peg.517) or (peg.985).
- ATP + GTP <=> AMP + Guanosine 5'-triphosphate,3'-diphosphate in the cytosol. ATP:GTP 3'-pyrophosphotransferase (EC 2.7.6.5), encoded by peg.984.
- Mg [extracellular] => Mg [cytosol]. magnesium transport in/out via permease (no H+) (EC 1.A.35.-.-), encoded by (peg.1198) or (peg.1664).
- CTP + Glucose-1-phosphate <=> PPi + CDP-glucose in the cytosol. CTP:D-glucose-1-phosphate cytidylyltransferase (EC 2.7.7.33), encoded by peg.2086.
- CDP-glucose => H2O + CDP-4-dehydro-6-deoxy-D-glucose in the cytosol. CDPglucose 4,6-hydro-lyase (EC 4.2.1.45), encoded by peg.2085.
- NADPH + H+ + ALCTT <=> NADP + 2,3-Dihydroxy-isovalerate in the cytosol. 2,3-Dihydroxy-3-methylbutanoate:NADP+ oxidoreductase (isomerizing) (EC 1.1.1.86), encoded by peg.3296.
- H2O [cytosol] + ATP [cytosol] + Gly-Cys [extracellular] => ADP [cytosol] + Phosphate [cytosol] + Gly-Cys [cytosol]. Gly-Cys ABC transporters (EC 3.A.1.5.-), encoded by (peg.1775) or (peg.517) or (peg.985).
- CTP + 1,2-ditetradec-7-enoyl-sn-glycerol 3-phosphate <=> PPi + CDP-1,2-ditetradec-7-enoylglycerol in the cytosol. CDP-diacylglycerol synthetase (n-C14:1) (EC 2.7.7.41), encoded by peg.832.
- L-Serine + CDP-1,2-ditetradec-7-enoylglycerol => CMP + H+ + phosphatidylserine ditetradec-7-enoyl in the cytosol. Phosphatidylserine syntase (n-C14:1) (EC 2.7.8.8), encoded by peg.2235.
- NADH [cytosol] + NADP [cytosol] + 2 H+ [extracellular] <=> NAD [cytosol] + NADPH [cytosol] + 2 H+ [cytosol]. NAD(P) transhydrogenase (EC 1.6.1.1), encoded by (peg.279 and peg.280) or (peg.46).
- NADP + Protein dithiol <=> NADPH + H+ + Protein disulfide in the cytosol. NADPH:protein-disulfide oxidoreductase (EC 1.8.1.8), encoded by peg.2336.
- ATP + NH3 + Undecaprenyl-diphospho-N-acetylmuramoyl-(N-acetylglucosamine)-L-alanyl-D-glutamyl-L-lysyl-D-alanyl-D-alanine => ADP + Phosphate + H+ + Undecaprenyl-diphospho-N-acetylmuramoyl-(N-acetylglucosamine)-L-alanyl-D-glutaminyl-L-lysyl-D-alanyl-D-alanine in the cytosol. Undecaprenyl-diphospho-N-acetylmuramoyl-(N-acetylglucosamine)- (EC 6.3.1.2), encoded by peg.2339.
- NADPH + H+ + 10-methyl-3-oxo-undecanoyl-ACP <=> NADP + 10-methyl-3-hydroxy-undecanoyl-ACP in the cytosol. 10-methyl-3-oxo-undecanoyl-ACP:NADP+ oxidoreductase (EC 1.1.1.0), encoded by (peg.1115) or (peg.3456).
- ATP + H+ + Lipoate <=> PPi + Lipoyl-AMP in the cytosol. ATP:lipoate adenylyltransferase (EC 2.7.7.63), encoded by peg.2266.
- H2O [cytosol] + ATP [cytosol] + L-alanylglycine [extracellular] => ADP [cytosol] + Phosphate [cytosol] + H+ [cytosol] + L-alanylglycine [cytosol]. Dipeptide transport via ABC system (ala-gly) (EC 3.6.3.23, 3.A.1.5.-), encoded by (peg.1775) or (peg.517) or (peg.985).
- S-Adenosyl-L-methionine + S + Dethiobiotin => L-Methionine + H+ + BIOT + 5'-Deoxyadenosine in the cytosol. Biotin synthase (EC 2.8.1.6), encoded by peg.1729.
- ATP + H2CO3 + AIR => ADP + Phosphate + H+ + 5'-Phosphoribosyl-4-carboxy-5-aminoimidazole in the cytosol. NCAIR synthetase and NCAIR mutase, encoded by peg.2226 and peg.2227.
- NADPH + H+ + 11-methyl-3-oxo-dodecanoyl-ACP <=> NADP + 11-methyl-3-hydroxy-dodecanoyl-ACP in the cytosol. 11-methyl-3-oxo-dodecanoyl-ACP:NADP+ oxidoreductase (EC 1.1.1.0), encoded by (peg.1115) or (peg.3456).
- ADP [cytosol] + Phosphate [cytosol] + 4 H+ [extracellular] <=> H2O [cytosol] + ATP [cytosol] + 3 H+ [cytosol]. ATP synthase (four protons for one ATP) (EC 3.6.3.14), encoded by peg.1206 and peg.1207 and peg.1208 and peg.1209 and peg.1210 and peg.1211 and peg.1212 and peg.1213.
- NADPH + H+ + 12-methyl-3-oxo-tridecanoyl-ACP <=> NADP + 12-methyl-3-hydroxy-tridecanoyl-ACP in the cytosol. 12-methyl-3-oxo-tridecanoyl-ACP:NADP+ oxidoreductase (EC 1.1.1.0), encoded by (peg.1115) or (peg.3456).
- (S)-Hydroxydecanoyl-CoA <=> H2O + (2E)-Decenoyl-CoA in the cytosol. (S)-Hydroxydecanoyl-CoA hydro-lyase (EC 4.2.1.17), encoded by (peg.2423) or (peg.2645) or (peg.66).
- NADH + H+ + (2E)-Decenoyl-CoA => NAD + Decanoyl-CoA in the cytosol. acyl-CoA dehydrogenase (decanoyl-CoA) (EC 1.3.99.3), encoded by (peg.567) or (peg.944).
- H2O + 4-(Phosphonooxy)-threonine => Phosphate + H+ + 4-Hydroxy-L-threonine in the cytosol. O-Phospho-4-hydroxy-L-threonine phospho-lyase (adding water) (EC 4.2.3.1), encoded by peg.468.
- H2O + NAD + Imidazole acetaldehyde <=> NADH + 2 H+ + 4-Imidazoleacetate in the cytosol. Imidazole acetaldehyde:NAD+ oxidoreductase (EC 1.2.1.3), encoded by peg.2681.
- NADPH + H+ + 6-methyl-3-oxo-octanoyl-ACP <=> NADP + 6-methyl-3-hydroxy-octanoyl-ACP in the cytosol. 6-methyl-3-oxo-octanoyl-ACP:NADP+ oxidoreductase (EC 1.1.1.0), encoded by (peg.1115) or (peg.3456).
- NADPH + H+ + 10-methyl-3-oxo-dodecanoyl-ACP <=> NADP + 10-methyl-3-hydroxy-dodecanoyl-ACP in the cytosol. 10-methyl-3-oxo-dodecanoyl-ACP:NADP+ oxidoreductase (EC 1.1.1.0), encoded by (peg.1115) or (peg.3456).
- H2O + Guanosine 3',5'-bis(diphosphate) => PPi + GDP in the cytosol. Guanosine-3',5'-bis(diphosphate) 3'-pyrophosphohydrolase (EC 3.1.7.2), encoded by peg.984.
- H2O [cytosol] + ATP [cytosol] + Cbl [extracellular] => ADP [cytosol] + Phosphate [cytosol] + H+ [cytosol] + Cbl [cytosol]. Cob(1)alamin transport via ABC system (EC 3.6.3.33), encoded by peg.1309.
- CTP + 1,2-diisohexadecanoyl-sn-glycerol 3-phosphate <=> PPi + CDP-1,2-diisohexadecanoylglycerol in the cytosol. isohexadecanoyl-phosphatidate cytidylyltransferase (EC 2.7.7.41), encoded by peg.832.
- L-Serine + CDP-1,2-diisohexadecanoylglycerol => CMP + H+ + Diisohexadecanoylphosphatidylserine in the cytosol. isohexadecanoyl-CDPdiacylglycerol-serine O-phosphatidyltransferase (EC 2.7.8.8), encoded by peg.2235.
- H2O [cytosol] + ATP [cytosol] + K+ [extracellular] => ADP [cytosol] + Phosphate [cytosol] + H+ [cytosol] + K+ [cytosol]. Potassium ABC transporter (EC 3.6.3.10, 3.6.3.12, 7.2.2.d), encoded by peg.964 and peg.965 and peg.966.
- CTP + 1,2-dioctadecanoyl-sn-glycerol 3-phosphate <=> PPi + CDP-1,2-dioctadecanoylglycerol in the cytosol. CDP-diacylglycerol synthetase (n-C18:0) (EC 2.7.7.41), encoded by peg.832.
- L-Serine + CDP-1,2-dioctadecanoylglycerol => CMP + H+ + phosphatidylserine dioctadecanoyl in the cytosol. Phosphatidylserine syntase (n-C18:0) (EC 2.7.8.8), encoded by peg.2235.
- NADPH + H+ + 14-methyl-3-oxo-pentadecanoyl-ACP <=> NADP + 14-methyl-3-hydroxy-pentadecanoyl-ACP in the cytosol. 14-methyl-3-oxo-pentadecanoyl-ACP:NADP+ oxidoreductase (EC 1.1.1.0), encoded by (peg.1115) or (peg.3456).
- 0.5 O2 [cytosol] + 2.5 H+ [cytosol] + Ubiquinol-8 [cytosol] => H2O [cytosol] + 2.5 H+ [extracellular] + Ubiquinone-8 [cytosol]. cytochrome oxidase bo3 (ubiquinol-8: 2.5 protons), encoded by peg.1940.
- CTP + 1,2-ditetradecanoyl-sn-glycerol 3-phosphate <=> PPi + CDP-1,2-ditetradecanoylglycerol in the cytosol. CDP-diacylglycerol synthetase (n-C14:0) (EC 2.7.7.41), encoded by peg.832.
- L-Serine + CDP-1,2-ditetradecanoylglycerol => CMP + H+ + phosphatidylserine ditetradecanoyl in the cytosol. Phosphatidylserine syntase (n-C14:0) (EC 2.7.8.8), encoded by peg.2235.
- Undecaprenylphosphate + UDPMurAc(oyl-L-Ala-D-gamma-Glu-L-Lys-D-Ala-D-Ala) <=> UMP + MurAc(oyl-L-Ala-D-gamma-Glu-L-Lys-D-Ala-D-Ala)-diphospho- undecaprenol in the cytosol. UDPMurAc(oyl-L-Ala-D-gamma-Glu-L-Lys-D-Ala-D-Ala):undecaprenyl- (EC 2.7.8.13), encoded by peg.1815.
- ATP + UMP <=> ADP + UDP in the cytosol. ATP:nucleoside-phosphate phosphotransferase (EC 2.7.4.4), encoded by peg.829.
- UDP-N-acetylglucosamine + Undecaprenylphosphate <=> UMP + Undecaprenyl diphospho N-acetyl-glucosamine in the cytosol. UDP-N-acetylglucosamine:undecaprenylphosphate N-acetylglucosamine -1-phosphate transferase (EC 2.7.8.33), encoded by peg.818.
- Undecaprenylphosphate + UDP-N-acetylmuramoyl-L-alanyl-D-glutamyl-6-carboxy-L-lysyl-D-alanyl- D-alanine <=> UMP + Undecaprenyl-diphospho-N-acetylmuramoyl-L-alanyl-D-glutamyl-meso-2-6-diaminopimeloyl-D-alanyl-D-alanine in the cytosol. UDPMurAc(oyl-L-Ala-D-gamma-Glu-L-Lys-D-Ala-D-Ala):undecaprenyl- (EC 2.7.8.13), encoded by peg.1815.
- UDP-N-acetylglucosamine + Undecaprenyl-diphospho-N-acetylmuramoyl-L-alanyl-D-glutamyl-meso-2-6-diaminopimeloyl-D-alanyl-D-alanine <=> UDP + Undecaprenyl-diphospho-N-acetylmuramoyl--N-acetylglucosamine-L-ala-D-glu-meso-2-6-diaminopimeloyl-D-ala-D-ala in the cytosol. UDP-N-acetylglucosamine-N-acetylmuramyl-(pentapeptide)pyrophosphoryl-undecaprenol N-acetylglucosamine transferase (EC 2.4.1.227), encoded by peg.1813.
- ATP + NH3 + Undecaprenyl-diphospho-N-acetylmuramoyl--N-acetylglucosamine-L-ala-D-glu-meso-2-6-diaminopimeloyl-D-ala-D-ala => ADP + Phosphate + H+ + Undecaprenyl-diphospho-N-acetylmuramoyl-(N-acetylglucosamine)-L-alanyl-D-glutaminyl-meso-2,6-diaminopimeloyl-D-alanyl-D-alanine in the cytosol. Undecaprenyl-diphospho-N-acetylmuramoyl-(N-acetylglucosamine)- (EC 6.3.1.2), encoded by peg.2339.
- UDP-N-acetylglucosamine + MurAc(oyl-L-Ala-D-gamma-Glu-L-Lys-D-Ala-D-Ala)-diphospho- undecaprenol <=> UDP + Undecaprenyl-diphospho-N-acetylmuramoyl-(N-acetylglucosamine)-L-alanyl-gamma-D-glutamyl-L-lysyl-D-alanyl-D-alanine in the cytosol. UDP-N-acetylglucosamine-N-acetylmuramyl-(pentapeptide)pyrophosphoryl-undecaprenol N-acetylglucosamine transferase (EC 2.4.1.227), encoded by peg.1813.
- ATP + NH3 + Undecaprenyl-diphospho-N-acetylmuramoyl-(N-acetylglucosamine)-L-alanyl-gamma-D-glutamyl-L-lysyl-D-alanyl-D-alanine => ADP + Phosphate + H+ + Undecaprenyl-diphospho-N-acetylmuramoyl-(N-acetylglucosamine)-L-alanyl-D-isoglutaminyl-L-lysyl-D-alanyl-D-alanine in the cytosol. Undecaprenyl-diphospho-N-acetylmuramoyl-(N-acetylglucosamine)- (EC 6.3.1.2), encoded by peg.2339.
- 0.5 O2 [cytosol] + 6 H+ [cytosol] + 2 Cytochrome c2+ [cytosol] <=> H2O [cytosol] + 4 H+ [extracellular] + 2 Cytochrome c3+ [cytosol]. cytochrome-c oxidase (H+/e- = 2) (EC 1.9.3.1), encoded by peg.199 and peg.200 and peg.201.
- Zn2+ [cytosol] + H+ [extracellular] + K+ [extracellular] <=> Zn2+ [extracellular] + H+ [cytosol] + K+ [cytosol]. ZN2t4, encoded by (peg.1666) or (peg.3113).
- H2O [cytosol] + ATP [cytosol] + Phosphate [extracellular] <=> ADP [cytosol] + 2 Phosphate [cytosol] + H+ [cytosol]. Orthophosphate-ABC transport (EC 3.6.3.27, 3.A.1.7.-, 7.3.2.1), encoded by peg.3617.
- H2O [cytosol] + ATP [cytosol] + H2S2O3 [extracellular] => ADP [cytosol] + Phosphate [cytosol] + H+ [cytosol] + H2S2O3 [cytosol]. Thiosulfate-ABC transport (EC 3.6.3.25, 7.3.2.d), encoded by (peg.2454) or (peg.2457).
- H2O [cytosol] + ATP [cytosol] + Fe2+ [extracellular] => ADP [cytosol] + Phosphate [cytosol] + H+ [cytosol] + Fe2+ [cytosol]. iron (II) transport via ABC system, encoded by peg.1365.
- O2 + 4 H+ + 4 Fe2+ <=> 2 H2O + 4 fe3 in the cytosol. Fe(II):oxygen oxidoreductase (EC 1.16.3.1), encoded by peg.590.
- H+ [cytosol] + Na+ [extracellular] <=> H+ [extracellular] + Na+ [cytosol]. Proton sodium antiport, encoded by peg.2201.
- (S)-3-Hydroxytetradecanoyl-CoA <=> H2O + (2E)-Tetradecenoyl-CoA in the cytosol. (S)-3-Hydroxytetradecanoyl-CoA hydro-lyase (EC 4.2.1.17), encoded by (peg.2423) or (peg.2645) or (peg.66).
- NADH + H+ + (2E)-Tetradecenoyl-CoA => NAD + Myristoyl-CoA in the cytosol. acyl-CoA dehydrogenase (tetradecanoyl-CoA) (EC 1.3.99.3), encoded by (peg.567) or (peg.944).
- CTP + 1,2-didodecanoyl-sn-glycerol 3-phosphate <=> PPi + CDP-1,2-didodecanoylglycerol in the cytosol. CDP-diacylglycerol synthetase (n-C12:0) (EC 2.7.7.41), encoded by peg.832.
- L-Serine + CDP-1,2-didodecanoylglycerol => CMP + H+ + phosphatidylserine didodecanoyl in the cytosol. Phosphatidylserine syntase (n-C12:0) (EC 2.7.8.8), encoded by peg.2235.
- H2O [cytosol] + ATP [cytosol] + Gly-Met [extracellular] => ADP [cytosol] + Phosphate [cytosol] + H+ [cytosol] + Gly-Met [cytosol]. Dipeptide transport via ABC system (gly-met) (EC 3.6.3.23, 3.A.1.5.-), encoded by (peg.1775) or (peg.517) or (peg.985).
- NADPH + H+ + 4-methyl-3-oxo-hexanoyl-ACP <=> NADP + 4-methyl-3-hydroxy-hexanoyl-ACP in the cytosol. 4-methyl-3-oxo-hexanoyl-ACP:NADP+ oxidoreductase (EC 1.1.1.0), encoded by (peg.1115) or (peg.3456).
- H2O [cytosol] + ATP [cytosol] + Gly-Tyr [extracellular] => ADP [cytosol] + Phosphate [cytosol] + Gly-Tyr [cytosol]. Gly-Try ABC transporters (EC 3.A.1.5.-), encoded by (peg.1775) or (peg.517) or (peg.985).
- H2O [cytosol] + ATP [cytosol] + Sulfate [extracellular] => ADP [cytosol] + Phosphate [cytosol] + Sulfate [cytosol] + H+ [cytosol]. Sulfate-ABC transport (EC 3.6.3.25), encoded by peg.2454 and peg.2455 and peg.2456 and peg.2457.
- H2O + ATP + GTP + Sulfate <=> Phosphate + PPi + GDP + APS in the cytosol. Sulfate adenyltransferase (EC 2.7.7.4), encoded by peg.3275 and peg.3276.
- Sulfate [extracellular] + H+ [extracellular] <=> Sulfate [cytosol] + H+ [cytosol]. sulfate transport in via proton symport (EC 2.A.53.-.-), encoded by UNIVERSAL.
- 0.7706 ATP + 0.9496 GTP + 0.5853 CTP + 0.6331 UTP <=> 2.9386 PPi + mRNA in the cytosol. mRNA synthesis, encoded by peg.1517 and peg.1653 and peg.1879 and peg.2204 and peg.2627 and peg.2762 and peg.3458 and peg.733 and peg.734.
- UDP-N-acetylglucosamine <=> UDP-N-acetyl-D-galactosamine in the cytosol. UDP-N-acetyl-D-glucosamine 4-epimerase (EC 5.1.3.7), encoded by (peg.194) or (peg.2111) or (peg.2134) or (peg.2137).
- NADH [cytosol] + 4.5 H+ [cytosol] + Ubiquinone-8 [cytosol] <=> NAD [cytosol] + 3.5 H+ [extracellular] + Ubiquinol-8 [cytosol]. NADH dehydrogenase (ubiquinone-8 & 3.5 protons) (EC 1.6.5.3), encoded by peg.137 and peg.138 and peg.2661 and peg.2662 and peg.2663 and peg.2664 and peg.2665 and peg.2666 and peg.2667 and peg.2668 and peg.2669 and peg.2670 and peg.2671 and peg.2672.
- H2O + NAD + 4-Aminobutanal <=> NADH + 2 H+ + GABA in the cytosol. 4-aminobutanal:NAD+ 1-oxidoreductase (EC 1.2.1.3), encoded by peg.2681.
- H2O + NADP + 4-Aminobutanal <=> NADPH + 2 H+ + GABA in the cytosol. 4-Aminobutyraldehyde:NAD+ oxidoreductase (EC 1.2.1.3), encoded by peg.2681.
- ATP + CoA + H+ + fa1 => PPi + AMP + fa1coa in the cytosol. FACOAL140(ISO) (EC 6.2.1.3), encoded by peg.3466.
- Isochorismate => Pyruvate + SALC in the cytosol. rxn04454 (EC 4.1.99.-), encoded by peg.186.
- H2O [cytosol] + ATP [cytosol] + Ala-His [extracellular] => ADP [cytosol] + Phosphate [cytosol] + H+ [cytosol] + Ala-His [cytosol]. Dipeptide transport via ABC system (ala-his) (EC 3.6.3.23, 3.A.1.5.-), encoded by (peg.1775) or (peg.517) or (peg.985).
- Cl- [extracellular] <=> Cl- [cytosol]. chlorideion transport out via diffusion, encoded by (peg.1094) or (peg.3267).
- H2O + 1,3-Bisphospho-D-glycerate => Phosphate + 2 H+ + 3-Phosphoglycerate in the cytosol. 3-Phospho-D-glyceroyl phosphate phosphohydrolase (EC 3.6.1.7), encoded by peg.3086.
- NADH + H+ + Ubiquinone-8 => NAD + Ubiquinol-8 in the cytosol. NADH dehydrogenase (ubiquinone-8 ) (EC 1.6.5.3), encoded by peg.3420.
- 24 UDP-N-acetylglucosamine + Anteisopentadecanoyllipoteichoic acid (n=24), linked, unsubstituted <=> 24 UDP + Anteisopentadecanoyllipoteichoic acid (n=24), linked, N-acetyl-D-glucosamine in the cytosol. anteisopentadecanoyl-lipoteichoic acid synthesis (n=24), linked, N-acetylglucosamine substituted (EC 2.7.8.-), encoded by peg.818.
- H2O + Glycerone-phosphate => Phosphate + H+ + Glycerone in the cytosol. Glycerone phosphate phosphohydrolase (alkaline optimum) (EC 3.1.3.1), encoded by peg.3300.
- H2O [cytosol] + ATP [cytosol] + gly-glu-L [extracellular] => ADP [cytosol] + Phosphate [cytosol] + H+ [cytosol] + gly-glu-L [cytosol]. Dipeptide transport via ABC system (gly-glu), encoded by (peg.1775) or (peg.517) or (peg.985).
- CTP + 1,2-dihexadecanoyl-sn-glycerol 3-phosphate <=> PPi + CDP-1,2-dihexadecanoylglycerol in the cytosol. CDP-diacylglycerol synthetase (n-C16:0) (EC 2.7.7.41), encoded by peg.832.
- L-Serine + CDP-1,2-dihexadecanoylglycerol => CMP + H+ + phosphatidylserine dihexadecanoyl in the cytosol. Phosphatidylserine syntase (n-C16:0) (EC 2.7.8.8), encoded by peg.2235.
- (S)-3-Hydroxyhexadecanoyl-CoA <=> H2O + (2E)-Hexadecenoyl-CoA in the cytosol. (S)-3-Hydroxyhexadecanoyl-CoA hydro-lyase (EC 4.2.1.17), encoded by (peg.2423) or (peg.2645) or (peg.66).
- NADH + H+ + (2E)-Hexadecenoyl-CoA => NAD + Palmitoyl-CoA in the cytosol. acyl-CoA dehydrogenase (hexadecanoyl-CoA) (EC 1.3.99.3), encoded by (peg.567) or (peg.944).
- NADPH + H+ + 6-methyl-3-oxo-heptanoyl-ACP <=> NADP + 6-methyl-3-hydroxy-heptanoyl-ACP in the cytosol. 6-methyl-3-oxo-heptanoyl-ACP:NADP+ oxidoreductase (EC 1.1.1.0), encoded by (peg.1115) or (peg.3456).
- NADPH + H+ + 3-Oxooctodecanoyl-ACP <=> NADP + 3-Hydroxyoctodecanoyl-ACP in the cytosol. 3-Hydroxyoctodecanoyl-ACP:NADP+ oxidoreductase (EC 1.1.1.0), encoded by (peg.1115) or (peg.3456).
- CTP + 1,2-dioctadec-11-enoyl-sn-glycerol 3-phosphate <=> PPi + CDP-1,2-dioctadec-11-enoylglycerol in the cytosol. CDP-diacylglycerol synthetase (n-C18:1) (EC 2.7.7.41), encoded by peg.832.
- L-Serine + CDP-1,2-dioctadec-11-enoylglycerol => CMP + H+ + phosphatidylserine dioctadec-11-enoyl in the cytosol. Phosphatidylserine syntase (n-C18:1) (EC 2.7.8.8), encoded by peg.2235.
- H2O [cytosol] + ATP [cytosol] + Gly-Leu [extracellular] => ADP [cytosol] + Phosphate [cytosol] + Gly-Leu [cytosol]. Gly-Leu ABC transporters (EC 3.A.1.5.-), encoded by (peg.1775) or (peg.517) or (peg.985).
- NADPH + H+ + 15-methyl-3-oxo-hexa-decanoyl-ACP <=> NADP + 15-methyl-3-hydroxy-hexa-decanoyl-ACP in the cytosol. 15-methyl-3-oxo-hexa-decanoyl-ACP:NADP+ oxidoreductase (EC 1.1.1.0), encoded by (peg.1115) or (peg.3456).
- NADPH + H+ + 8-methyl-3-oxo-decanoyl-ACP <=> NADP + 8-methyl-3-hydroxy-decanoyl-ACP in the cytosol. 8-methyl-3-oxo-decanoyl-ACP:NADP+ oxidoreductase (EC 1.1.1.0), encoded by (peg.1115) or (peg.3456).
- FAD + Butyryl-CoA <=> Crotonyl-CoA + FADH2 in the cytosol. Butanoyl-CoA:oxygen 2-oxidoreductase (EC 1.3.3.6), encoded by (peg.352) or (peg.567) or (peg.944).
- NADPH + H+ + 4-methyl-3-oxo-pentanoyl-ACP <=> NADP + 4-methyl-3-hydroxy-pentanoyl-ACP in the cytosol. 4-methyl-3-oxo-pentanoyl-ACP:NADP+ oxidoreductase (EC 1.1.1.0), encoded by (peg.1115) or (peg.3456).
- H2O [cytosol] + ATP [cytosol] + Pb [cytosol] => ADP [cytosol] + Phosphate [cytosol] + H+ [cytosol] + Pb [extracellular]. Lead (Pb+2) ABC transporter, encoded by peg.2895.
- Co2+ [extracellular] => Co2+ [cytosol]. cobalt transport in/out via permease (no H+), encoded by peg.1198.
- H2O [cytosol] + ATP [cytosol] + ala-L-asp-L [extracellular] => ADP [cytosol] + Phosphate [cytosol] + H+ [cytosol] + ala-L-asp-L [cytosol]. Dipeptide transport via ABC system (ala-asp) (EC 3.6.3.23, 3.A.1.5.-), encoded by (peg.1775) or (peg.517) or (peg.985).
- 24 UDP-N-acetylglucosamine + Isohexadecanoyllipoteichoic acid (n=24), linked, unsubstituted <=> 24 UDP + Isohexadecanoyllipoteichoic acid (n=24), linked, N-acetyl-D-glucosamine in the cytosol. isohexadecanoyl-lipoteichoic acid synthesis (n=24), linked, N-acetylglucosamine substituted (EC 2.7.8.-), encoded by peg.818.
- ATP + Nicotinamide ribonucleotide <=> NAD + PPi in the cytosol. ATP:nicotinamide-nucleotide adenylyltransferase (EC 2.7.7.1), encoded by peg.2689.
- NADPH + H+ + 8-methyl-3-oxo-nonanoyl-ACP <=> NADP + 8-methyl-3-hydroxy-nonanoyl-ACP in the cytosol. 8-methyl-3-oxo-nonanoyl-ACP:NADP+ oxidoreductase (EC 1.1.1.0), encoded by (peg.1115) or (peg.3456).
- 24 UDP-N-acetylglucosamine + Stearoyllipoteichoic acid (n=24), linked, unsubstituted <=> 24 UDP + Stearoyllipoteichoic acid (n=24), linked, N-acetyl-D-glucosamine in the cytosol. stearoyl-lipoteichoic acid synthesis (n=24), linked, N-acetylglucosamine substituted (EC 2.7.8.-), encoded by peg.818.
- CTP + 1,2-dianteisopentadecanoyl-sn-glycerol 3-phosphate <=> PPi + CDP-1,2-dianteisopentadecanoylglycerol in the cytosol. anteisopentadecanoyl-phosphatidate cytidylyltransferase (EC 2.7.7.41), encoded by peg.832.
- L-Serine + CDP-1,2-dianteisopentadecanoylglycerol => CMP + H+ + Dianteisopentadecanoylphosphatidylserine in the cytosol. anteisopentadecanoyl-CDPdiacylglycerol-serine O-phosphatidyltransferase (EC 2.7.8.8), encoded by peg.2235.
- ATP + CoA + H+ + fa6 => PPi + AMP + fa6coa in the cytosol. FACOAL160(ISO) (EC 6.2.1.3), encoded by peg.3466.
- NADPH + H+ + 12-methyl-3-oxo-tetra-decanoyl-ACP <=> NADP + 12-methyl-3-hydroxy-tetra-decanoyl-ACP in the cytosol. 12-methyl-3-oxo-tetra-decanoyl-ACP:NADP+ oxidoreductase (EC 1.1.1.0), encoded by (peg.1115) or (peg.3456).